2702.525 (emmamglass/bacterialvaginosis_interactions): Riboflavin metabolism
Organism: Gardnerella vaginalis
4 reactions and 3 genes.
The model file names no subsystems; reactions are grouped by the subsystem or pathway that their identifiers have in BiGG, VMH, KEGG or MetaCyc, so a group may be only a fragment of its pathway.
The model names genes by KEGG entries, such as clt:CM240_0372. These are probably homologs, not this organism's own genes.

1. 5-amino-6-(5-phosphoribitylamino)uracil phosphatase, EC 3.1.3.-, 3.1.3.104
   5-Amino-6--5-phosphoribitylaminouracil + H2O => 4--1-D-Ribitylamino-5-aminouracil + Phosphate  (cytosol)
   Genes: clt:CM240_0372

2. ATP:riboflavin 5'-phosphotransferase, EC 2.7.1.26
   Riboflavin + ATP <=> ADP + FMN  (cytosol)
   Genes: sbr:SY1_23010 or gvh:HMPREF9231_1208

3. ATP:FMN adenylyltransferase, EC 2.7.7.2
   ATP + FMN => FAD + PPi  (cytosol)
   Genes: sbr:SY1_23010 or gvh:HMPREF9231_1208

4. FAD nucleotidohydrolase, EC 3.6.1.18, 3.6.1.9
   FAD + H2O => FMN + AMP + 2 H+  (cytosol)

Genes: clt:CM240_0372, sbr:SY1_23010, gvh:HMPREF9231_1208